One subsystem of SRR9220259.asm1 (Gibbons-Lab/2021_microbiome_course_data), a genome-scale metabolic model of an organism or community that the file does not name: 24 reactions and 37 genes.
The model file names no subsystems; reactions are grouped by the subsystem or pathway that their identifiers have in BiGG, VMH, KEGG or MetaCyc, so a group may be only a fragment of its pathway.

- D-Erythrose 4-phosphate + H2O + Phosphoenolpyruvate => 2-Dehydro-3-deoxy-D-arabino-heptonate 7-phosphate + Phosphate in the cytosol. 3-deoxy-D-arabino-heptulosonate 7-phosphate synthetase (EC 2.5.1.54), encoded by k141_190_128 or k141_41_13 or k141_51_70.
- 2-Dehydro-3-deoxy-D-arabino-heptonate 7-phosphate => 3-Dehydroquinate + Phosphate in the cytosol. 3-dehydroquinate synthase (EC 4.2.3.4), encoded by k141_124_46 or k141_36_1.
- 3-Dehydroquinate => 3-Dehydroshikimate + H2O in the cytosol. 3-dehydroquinate dehydratase, irreversible (EC 4.2.1.10), encoded by k141_14_41 or k141_204_3 or k141_30_4 or k141_36_1.
- 3-Dehydroshikimate + H+ + Nicotinamide adenine dinucleotide phosphate - reduced <=> Nicotinamide adenine dinucleotide phosphate + Shikimate in the cytosol. Shikimate dehydrogenase (EC 1.1.1.25, 1.1.1.282), encoded by k141_120_45 or k141_204_4 or k141_36_1 or k141_77_7.
- ATP + Shikimate => ADP + H+ + Shikimate 5-phosphate in the cytosol. Shikimate kinase (EC 2.7.1.71), encoded by k141_124_46 or k141_124_47 or k141_197_40 or k141_36_1.
- Phosphoenolpyruvate + Shikimate 5-phosphate <=> 5-O-(1-Carboxyvinyl)-3-phosphoshikimate + Phosphate in the cytosol. 3-phosphoshikimate 1-carboxyvinyltransferase (EC 2.5.1.19), encoded by k141_36_1.
- 5-O-(1-Carboxyvinyl)-3-phosphoshikimate => Chorismate + Phosphate in the cytosol. Chorismate synthase (EC 4.2.3.5), encoded by k141_96_144.
- Chorismate + L-Glutamine => Anthranilate + L-Glutamate + H+ + Pyruvate in the cytosol. Anthranilate synthase (EC 4.1.3.27), encoded by k141_124_23 or k141_216_6 or k141_216_7 or (k141_124_23 and k141_216_7) or (k141_124_23 and k141_41_119) or (k141_169_67 and k141_216_7) or (k141_216_6 and k141_216_7).
- Anthranilate + 5-Phospho-alpha-D-ribose 1-diphosphate => Diphosphate + N-(5-Phospho-D-ribosyl)anthranilate in the cytosol. Anthranilate phosphoribosyltransferase (EC 2.4.2.18), encoded by k141_216_6 or k141_216_7.
- N-(5-Phospho-D-ribosyl)anthranilate => 1-(2-Carboxyphenylamino)-1-deoxy-D-ribulose 5-phosphate in the cytosol. Phosphoribosylanthranilate isomerase (irreversible) (EC 5.3.1.24), encoded by k141_169_66 or k141_216_5.
- 1-(2-Carboxyphenylamino)-1-deoxy-D-ribulose 5-phosphate + H+ => C'-(3-Indolyl)-glycerol 3-phosphate + CO2 + H2O in the cytosol. Indole-3-glycerol-phosphate synthase (EC 4.1.1.48), encoded by k141_124_23 or k141_216_5.
- C'-(3-Indolyl)-glycerol 3-phosphate + L-Serine => Glyceraldehyde 3-phosphate + H2O + L-Tryptophan in the cytosol. Tryptophan synthase (indoleglycerol phosphate) (EC 4.2.1.20), encoded by k141_216_3 or k141_216_4 or (k141_216_3 and k141_216_4).
- H2O + L-Tryptophan <=> Indole + Ammonium + Pyruvate in the cytosol. Tryptophanase (L-tryptophan) (EC 4.1.99.1), encoded by k141_214_2.
- Indole + L-Serine => H2O + L-Tryptophan in the cytosol. Tryptophan synthase (indole) (EC 4.2.1.122, 4.2.1.20), encoded by k141_216_4 or (k141_216_3 and k141_216_4).
- C'-(3-Indolyl)-glycerol 3-phosphate => Glyceraldehyde 3-phosphate + Indole in the cytosol. Tryptophan synthase (indoleglycerol phosphate) (EC 4.1.2.8, 4.2.1.20), encoded by k141_216_3 or k141_216_4 or (k141_216_3 and k141_216_4).
- 2-Oxoglutarate + L-Phenylalanine <=> L-Glutamate + Phenylpyruvate in the cytosol. Phenylalanine transaminase (EC 2.6.1.1, 2.6.1.5, 2.6.1.57, 2.6.1.9), encoded by k141_169_69 or k141_16_20 or k141_174_27 or k141_204_75 or k141_220_60 or k141_241_4 or k141_3_28 or k141_57_19 or k141_78_6 or k141_96_103.
- 2-Oxoglutarate + L-Tyrosine <=> 3-(4-Hydroxyphenyl)pyruvate + L-Glutamate in the cytosol. Tyrosine transaminase (EC 2.6.1.1, 2.6.1.5, 2.6.1.57, 2.6.1.9), encoded by k141_169_69 or k141_16_20 or k141_174_27 or k141_204_75 or k141_220_60 or k141_241_4 or k141_3_28 or k141_57_19 or k141_78_6 or k141_96_103.
- 3-(4-Hydroxyphenyl)pyruvate + L-Glutamate => 2-Oxoglutarate + L-Tyrosine in the cytosol. Tyrosine transaminase  irreversible (EC 2.6.1.1, 2.6.1.5, 2.6.1.57, 2.6.1.9), encoded by k141_174_27 or k141_57_19.
- Chorismate => Prephenate in the cytosol. Chorismate mutase (EC 5.4.99.5), encoded by k141_51_71 or k141_51_72.
- Nicotinamide adenine dinucleotide + Prephenate => 3-(4-Hydroxyphenyl)pyruvate + CO2 + Nicotinamide adenine dinucleotide - reduced in the cytosol. Prephenate dehydrogenase (EC 1.3.1.12), encoded by k141_51_71.
- H+ + Prephenate => CO2 + H2O + Phenylpyruvate in the cytosol. Prephenate dehydratase (EC 4.2.1.51, 4.2.1.91), encoded by k141_51_72.
- Nicotinamide adenine dinucleotide + Quinate => 3-Dehydroquinate + H+ + Nicotinamide adenine dinucleotide - reduced in the cytosol. Quinate dehydrogenase (EC 1.1.1.24, 1.1.1.282), encoded by k141_204_4.
- Nicotinamide adenine dinucleotide phosphate + Quinate => 3-Dehydroquinate + H+ + Nicotinamide adenine dinucleotide phosphate - reduced in the cytosol. Quinate dehydrogenase (NADP), encoded by k141_204_4.
- H2O + Phosphotyrosine => Phosphate + L-Tyrosine in the periplasm. Phospho-L-tyrosine phosphatase (periplasmic), encoded by k141_57_17.

Subsystem: Tyrosine, Tryptophan, and Phenylalanine Metabolism